# Cysteine and methionine metabolism - Sphingobium sp. WTD-1
KEGG pathway spwt00270
Organism: Sphingobium sp. WTD-1 (Prokaryotes > Bacteria > Alphaproteobacteria > Sphingobium)
Genes are placed on KEGG's reference pathway by orthology. The organism may not use every step.
Class: Metabolism > Amino acid metabolism

Cysteine and methionine are sulfur-containing amino acids. Cysteine is synthesized from serine through different pathways in different organism groups. In bacteria and plants, cysteine is converted from serine (via acetylserine) by transfer of hydrogen sulfide. In animals, methionine-derived homocysteine is used as sulfur source and its condensation product with serine (cystathionine) is converted to cysteine. Cysteine is metabolized to pyruvate in multiple routes. Methionine is an essential amino acid, which animals cannot synthesize. In bacteria and plants, methionine is synthesized from aspartate. S-Adenosylmethionine (SAM), synthesized from methionine and ATP, is a methyl group donor in many important transfer reactions including DNA methylation for regulation of gene expression. SAM may also be used to regenerate methionine in the methionine salvage pathway.

## Cysteine biosynthesis, serine => cysteine (module M00021, complete in this genome)
Step 1: L-Serine <=> O-Acetyl-L-serine. L-Serine + Acetyl-CoA <=> O-Acetyl-L-serine + CoA (R00586, EC 2.3.1.30). Catalysed by serine O-acetyltransferase: N6H05_16600, N6H05_22385.
Step 2: O-Acetyl-L-serine + Hydrogen sulfide => L-Cysteine. O-Acetyl-L-serine + Hydrogen sulfide <=> L-Cysteine + Acetate (R00897, EC 2.5.1.47). Catalysed by cysteine synthase: cysK (N6H05_07590), N6H05_12035.

## Methionine biosynthesis, aspartate => homoserine => methionine (module M00017, partly present)
Step 1: L-Aspartate => 4-Phospho-L-aspartate. ATP + L-Aspartate <=> ADP + 4-Phospho-L-aspartate (R00480, EC 2.7.2.4). Catalysed by aspartate kinase: N6H05_11675, N6H05_15785.
Step 2: 4-Phospho-L-aspartate => L-Aspartate 4-semialdehyde. L-Aspartate 4-semialdehyde + Orthophosphate + NADP+ <=> 4-Phospho-L-aspartate + NADPH + H+ (R02291, EC 1.2.1.11). Catalysed by aspartate-semialdehyde dehydrogenase: N6H05_16005.
Step 3: L-Aspartate 4-semialdehyde <=> L-Homoserine. L-Homoserine + NAD+ <=> L-Aspartate 4-semialdehyde + NADH + H+ (R01773, EC 1.1.1.3). Catalysed by homoserine dehydrogenase: N6H05_00535. Alternatively: L-Homoserine + NADP+ <=> L-Aspartate 4-semialdehyde + NADPH + H+ (R01775, EC 1.1.1.3). Catalysed by homoserine dehydrogenase: N6H05_00535.
Step 4: L-Homoserine <=> O-Succinyl-L-homoserine. Succinyl-CoA + L-Homoserine <=> CoA + O-Succinyl-L-homoserine (R01777, EC 2.3.1.46). Catalysed by homoserine O-acetyltransferase/O-succinyltransferase: N6H05_04985, N6H05_06165; homoserine O-succinyltransferase/O-acetyltransferase: metA (N6H05_18180).
Step 5: O-Succinyl-L-homoserine => L-Cystathionine. Reaction R03260. No gene is listed for this step.
Step 6: From the product of step 3: L-Homoserine => O-Phospho-L-homoserine. Reaction R01771. No gene is listed for this step.
Step 7: O-Phospho-L-homoserine => L-Cystathionine. Reaction R13363. No gene is listed for this step.
Step 8: L-Cystathionine => L-Homocysteine. L-Cystathionine + H2O <=> L-Homocysteine + Ammonia + Pyruvate (R01286, EC 4.4.1.13). Catalysed by cysteine-S-conjugate beta-lyase: metC (N6H05_00300).
Step 9: L-Homocysteine => L-Methionine. 5-Methyltetrahydrofolate + L-Homocysteine <=> Tetrahydrofolate + L-Methionine (R00946, EC 2.1.1.13). Catalysed by 5-methyltetrahydrofolate--homocysteine methyltransferase: metH (N6H05_23540), N6H05_23545.

## Methionine degradation (module M00035, partly present)
Step 1: L-Methionine => S-Adenosyl-L-methionine. Orthophosphate + Diphosphate + S-Adenosyl-L-methionine <=> ATP + L-Methionine + H2O (R00177, EC 2.5.1.6). Catalysed by S-adenosylmethionine synthetase: metK (N6H05_18510).
Step 2: S-Adenosyl-L-methionine => S-Adenosyl-L-homocysteine. S-Adenosyl-L-methionine + DNA cytosine <=> S-Adenosyl-L-homocysteine + 5-Methylcytosine in DNA (R04858, EC 2.1.1.37). Catalysed by DNA (cytosine-5)-methyltransferase 1: N6H05_01410, N6H05_08065, N6H05_08315.
Step 3: S-Adenosyl-L-homocysteine => L-Homocysteine. S-Adenosyl-L-homocysteine + H2O <=> Adenosine + L-Homocysteine (R00192, EC 3.13.2.1). Catalysed by adenosylhomocysteinase: ahcY (N6H05_15960).
Step 4: L-Serine + L-Homocysteine => L-Cystathionine. Reaction R01290. No gene is listed for this step.

## Further reactions
  S-Adenosyl-L-methionine => S-Adenosylmethioninamine. S-Adenosyl-L-methionine + H+ <=> S-Adenosylmethioninamine + CO2 (R00178, EC 4.1.1.50). Catalysed by S-adenosylmethionine decarboxylase: speD (N6H05_16040).
  S-Adenosylmethioninamine => 5'-Methylthioadenosine. S-Adenosylmethioninamine + Putrescine <=> 5'-Methylthioadenosine + Spermidine (R01920, EC 2.5.1.16). Catalysed by spermidine synthase: N6H05_16050.
  5'-Methylthioadenosine => 5-Methylthio-D-ribose. 5'-Methylthioadenosine + H2O <=> Adenine + 5-Methylthio-D-ribose (R01401, EC 3.2.2.9). Catalysed by adenosylhomocysteine nucleosidase: N6H05_10725, N6H05_15675.
  5'-Methylthioadenosine => S-Methyl-5-thio-D-ribose 1-phosphate. 5'-Methylthioadenosine + Orthophosphate <=> Adenine + S-Methyl-5-thio-D-ribose 1-phosphate (R01402, EC 2.4.2.28). Catalysed by purine-nucleoside/S-methyl-5'-thioadenosine phosphorylase / adenosine deaminase: pgeF (N6H05_06240).
  4-Methylthio-2-oxobutanoic acid => L-Methionine. 4-Methylthio-2-oxobutanoic acid + L-Glutamate <=> L-Methionine + 2-Oxoglutarate (R07396, EC 2.6.1.57). Catalysed by aromatic-amino-acid transaminase: N6H05_03310.
  S-Adenosyl-L-homocysteine => S-Ribosyl-L-homocysteine. S-Adenosyl-L-homocysteine + H2O <=> S-Ribosyl-L-homocysteine + Adenine (R00194, EC 3.2.2.9). Catalysed by adenosylhomocysteine nucleosidase: N6H05_10725, N6H05_15675.
  L-Methionine => Methanethiol. L-Methionine + H2O <=> Methanethiol + Ammonia + 2-Oxobutanoate (R00654, EC 4.4.1.11). Catalysed by methionine-gamma-lyase: N6H05_04540.
  L-Homoserine => O-Acetyl-L-homoserine. Acetyl-CoA + L-Homoserine <=> CoA + O-Acetyl-L-homoserine (R01776, EC 2.3.1.31). Catalysed by homoserine O-acetyltransferase/O-succinyltransferase: N6H05_04985, N6H05_06165; homoserine O-succinyltransferase/O-acetyltransferase: metA.
  2-Oxobutanoate <=> (S)-2-Aminobutanoate. (S)-2-Aminobutanoate + 2-Oxoglutarate <=> 2-Oxobutanoate + L-Glutamate (R10991, EC 2.6.1.42). Catalysed by branched-chain amino acid aminotransferase: N6H05_03520.
  (S)-2-Aminobutanoate => gamma-L-Glutamyl-L-2-aminobutyrate. ATP + L-Glutamate + (S)-2-Aminobutanoate <=> ADP + Orthophosphate + gamma-L-Glutamyl-L-2-aminobutyrate (R10993, EC 6.3.2.2). Catalysed by glutamate---cysteine ligase: N6H05_04030.
  gamma-L-Glutamyl-L-2-aminobutyrate => Ophthalmate. ATP + gamma-L-Glutamyl-L-2-aminobutyrate + Glycine <=> ADP + Orthophosphate + Ophthalmate (R10994, EC 6.3.2.3). Catalysed by glutathione synthase: gshB (N6H05_23960).
  O-Succinyl-L-homoserine => L-Homocysteine. O-Succinyl-L-homoserine + Hydrogen sulfide <=> L-Homocysteine + Succinate (R01288, EC 2.5.1.-). Catalysed by O-succinylhomoserine sulfhydrylase: N6H05_14220.
  L-Cysteine <=> Pyruvate. L-Cysteine + H2O <=> Hydrogen sulfide + Pyruvate + Ammonia (R00782, EC 4.4.1.13). Catalysed by cysteine-S-conjugate beta-lyase: metC.
  3-Sulfino-L-alanine => 3-Sulfinylpyruvate. 3-Sulfino-L-alanine + 2-Oxoglutarate <=> 3-Sulfinylpyruvate + L-Glutamate (R02619, EC 2.6.1.1). Catalysed by aspartate aminotransferase: N6H05_24650.
  Mercaptopyruvate => Pyruvate. Mercaptopyruvate + Thioredoxin <=> Hydrogen sulfide + Pyruvate + Thioredoxin disulfide (R03105, EC 2.8.1.2). Catalysed by thiosulfate/3-mercaptopyruvate sulfurtransferase: sseA (N6H05_00295).
  L-Cysteine <=> Mercaptopyruvate. L-Cysteine + 2-Oxoglutarate <=> Mercaptopyruvate + Glutamate (R00896, EC 2.6.1.1). Catalysed by aspartate aminotransferase: N6H05_24650.
  L-Cysteate <=> 3-Sulfopyruvate. L-Cysteate + 2-Oxoglutarate <=> 3-Sulfopyruvate + L-Glutamate (R02433, EC 2.6.1.1). Catalysed by aspartate aminotransferase: N6H05_24650.
  L-Cystine => Thiocysteine. L-Cystine + H2O <=> Pyruvate + Ammonia + Thiocysteine (R02408, EC 4.4.1.13). Catalysed by cysteine-S-conjugate beta-lyase: metC.
  L-Serine => Dehydroalanine. L-Serine <=> Dehydroalanine + H2O (R00590, EC 4.3.1.17). Catalysed by L-serine dehydratase: N6H05_21265.
  O-Phospho-L-serine <=> 3-Phosphonooxypyruvate. O-Phospho-L-serine + 2-Oxoglutarate <=> 3-Phosphonooxypyruvate + L-Glutamate (R04173, EC 2.6.1.52). Catalysed by phosphoserine aminotransferase: N6H05_02015.
  3-Phosphonooxypyruvate <=> 3-Phospho-D-glycerate. 3-Phospho-D-glycerate + NAD+ <=> 3-Phosphonooxypyruvate + NADH + H+ (R01513, EC 1.1.1.95). Catalysed by D-3-phosphoglycerate dehydrogenase / 2-oxoglutarate reductase: serA (N6H05_02010).
  O-Phospho-L-serine => L-Cysteine. O-Phospho-L-serine + Hydrogen sulfide <=> L-Cysteine + Orthophosphate (R07274, EC 2.5.1.47). Catalysed by cysteine synthase: cysK, N6H05_12035.
  L-Methionine S-oxide => L-Methionine. L-Methionine + Thioredoxin disulfide + H2O <=> L-Methionine S-oxide + Thioredoxin (R02025, EC 1.8.4.14). Catalysed by L-methionine (R)-S-oxide reductase: N6H05_17240.
  (2R)-3-Sulfolactate <=> 3-Sulfopyruvate. (2R)-3-Sulfolactate + NAD+ <=> 3-Sulfopyruvate + NADH + H+ (R07136, EC 1.1.1.37). Catalysed by malate dehydrogenase: mdh (N6H05_22225).

## Compounds on the reference map, across all species
S-Adenosyl-L-methionine; S-Adenosyl-L-homocysteine; Pyruvate; L-Alanine; L-Aspartate; Glutathione; Sulfate; L-Serine; L-Methionine; Sulfite; L-Cysteine; 2-Oxobutanoate; L-Homocysteine; 5'-Methylthioadenosine; 3-Phospho-D-glycerate; L-Homoserine; Hydrogen sulfide; Methanethiol; L-Aspartate 4-semialdehyde; L-Cystine; L-Cysteate; 3-Sulfino-L-alanine; D-Cysteine; Mercaptopyruvate; O-Acetyl-L-serine; O-Phospho-L-serine; O-Acetyl-L-homoserine; O-Phospho-L-homoserine; O-Succinyl-L-homoserine; S-Adenosylmethioninamine; 4-Methylthio-2-oxobutanoic acid; 1-Aminocyclopropane-1-carboxylate; L-Homocystine; Thiocysteine; Dehydroalanine; L-Cystathionine; (S)-2-Aminobutanoate; L-Methionine S-oxide; 4-Phospho-L-aspartate; 5-Methylthio-D-ribose; N-Formylmethionine; 3-Phosphonooxypyruvate; S-Inosyl-L-homocysteine; S-Ribosyl-L-homocysteine; S-Methyl-5-thio-D-ribose 1-phosphate; S-Methyl-5-thio-D-ribulose 1-phosphate; Nicotianamine; Aminoacyl-L-methionine; S-Glutathionyl-L-cysteine; 3-Sulfinylpyruvate; 3-Sulfopyruvate; 3-Mercaptolactate; S-Sulfo-L-cysteine; Ethylene; 3-(Methylthio)propanoate; Sulfur dioxide; 1-Deoxy-D-xylulose 5-phosphate; HSO3-; (S)-3-Sulfolactate; (2R)-3-Sulfolactate; 1,2-Dihydroxy-5-(methylthio)pent-1-en-3-one; 2,3-Diketo-5-methylthiopentyl-1-phosphate; 2-Hydroxy-3-keto-5-methylthiopentenyl-1-phosphate; N-Acyl-L-homoserine lactone; 5'-S-Methyl-5'-thioinosine; gamma-L-Glutamyl-L-2-aminobutyrate; Ophthalmate; S-Methyl-1-thio-D-xylulose 5-phosphate

## Modules complete in this genome
  Cysteine biosynthesis, serine => cysteine (M00021)

## Related pathways
  Glycolysis / Gluconeogenesis; Alanine, aspartate and glutamate metabolism; Glycine, serine and threonine metabolism; Valine, leucine and isoleucine biosynthesis; Taurine and hypotaurine metabolism; Glutathione metabolism; Pyruvate metabolism; Propanoate metabolism; Pantothenate and CoA biosynthesis; Terpenoid backbone biosynthesis; Sulfur metabolism
